AGORA2 Haemophilus haemolyticus M21639: Transport, periplasmatic (part 1 of 2)
Organism: Haemophilus haemolyticus M21639
260 reactions.
Reactions are grouped by the subsystem they have in other AGORA2 strains.

1. meso-2,6-Diaminoheptanedioate diffusion extracellular to periplasm (26DAP_Mtex)
   meso-2,6-Diaminoheptanedioate [extracellular] <-> meso-2,6-Diaminoheptanedioate [periplasm]

2. M-diaminopimelic acid ABC transport, periplasmatic (DAPabcpp)
   meso-2,6-Diaminoheptanedioate [periplasm] + ATP [cytoplasm] + H2O [cytoplasm] -> meso-2,6-Diaminoheptanedioate [cytoplasm] + ADP [cytoplasm] + H+ [cytoplasm] + phosphate [cytoplasm]

3. 2-Demethylmenaquinone 8 diffusion extracellular to periplasm (2DMMQ8tex)
   2-Demethylmenaquinone 8 [extracellular] <-> 2-Demethylmenaquinone 8 [periplasm]

4. 2-Demethylmenaquinone 8 uptake via ABC transporter, periplasmatic (2DMMQ8abcpp)
   2-Demethylmenaquinone 8 [periplasm] + ATP [cytoplasm] + H2O [cytoplasm] -> 2-Demethylmenaquinone 8 [cytoplasm] + ADP [cytoplasm] + H+ [cytoplasm] + phosphate [cytoplasm]

5. L-dopa diffusion extracellular to periplasm (34DHPHEtex)
   L-dopa [extracellular] <-> L-dopa [periplasm]

6. L-Dopa/Dopamine antiport, periplasmatic (DOPA34DHPHEtpp)
   L-dopa [periplasm] + Dopamine [cytoplasm] <-> L-dopa [cytoplasm] + Dopamine [periplasm]

7. Dopamine diffusion extracellular to periplasm (DOPAtex)
   Dopamine [extracellular] <-> Dopamine [periplasm]

8. 5-Fluorouracil diffusion extracellular to periplasm (5FURAtex)
   5-Fluorouracil [extracellular] <-> 5-Fluorouracil [periplasm]

9. 5-Fluorouracil transport via Faciliated Diffusion, periplasmatic (5FURAtpp)
   5-Fluorouracil [periplasm] <-> 5-Fluorouracil [cytoplasm]

10. 7-Aminoclonazepam diffusion extracellular to periplasm (7A_CZPtex)
   7-Aminoclonazepam [extracellular] <-> 7-Aminoclonazepam [periplasm]

11. 7-Aminoclonazepam transport, reversible, hypothetical reaction, periplasmatic (t7ACZPpp)
   7-Aminoclonazepam [periplasm] <-> 7-Aminoclonazepam [cytoplasm]

12. N-acetyl-D-glucosamine diffusion extracellular to periplasm (ACGAMtex)
   N-acetyl-D-glucosamine [extracellular] <-> N-acetyl-D-glucosamine [periplasm]

13. N-Acetyl-D-glucosamine transport via PEP:Pyr PTS, periplasmatic (ACGAptspp)
   N-acetyl-D-glucosamine [periplasm] + Phosphoenolpyruvate [cytoplasm] -> N-acetyl-D-glucosamine 6-phosphate(2-) [cytoplasm] + Pyruvate [cytoplasm]

14. acetate diffusion extracellular to periplasm (ACtex)
   Acetate [extracellular] <-> Acetate [periplasm]

15. acetate transporter, periplasmatic (ACtrpp)
   Acetate [periplasm] <-> Acetate [cytoplasm]

16. Adenosylcobalamin diffusion extracellular to periplasm (ADOCBLtex)
   Adenosylcobalamin [extracellular] <-> Adenosylcobalamin [periplasm]

17. 2-Oxoglutarate diffusion extracellular to periplasm (AKGtex)
   2-Oxoglutarate [extracellular] <-> 2-Oxoglutarate [periplasm]

18. 2-oxoglutarate reversible transport via symport, periplasmatic (AKGt2rpp)
   2-Oxoglutarate [periplasm] + H+ [periplasm] <-> 2-Oxoglutarate [cytoplasm] + H+ [cytoplasm]

19. L-alanyl-L-aspartate diffusion extracellular to periplasm (ALAASPtex)
   L-alanyl-L-aspartate [extracellular] <-> L-alanyl-L-aspartate [periplasm]

20. L-alanyl-L-aspartate transport via ABC system, periplasmatic (ALAASPabcpp)
   L-alanyl-L-aspartate [periplasm] + ATP [cytoplasm] + H2O [cytoplasm] -> ADP [cytoplasm] + L-alanyl-L-aspartate [cytoplasm] + H+ [cytoplasm] + phosphate [cytoplasm]

21. L-alanyl-L-glutamine diffusion extracellular to periplasm (ALAGLNtex)
   L-alanyl-L-glutamine [extracellular] <-> L-alanyl-L-glutamine [periplasm]

22. L-alanyl-L-glutamine transport via ABC system, periplasmatic (ALAGLNabcpp)
   L-alanyl-L-glutamine [periplasm] + ATP [cytoplasm] + H2O [cytoplasm] -> ADP [cytoplasm] + L-alanyl-L-glutamine [cytoplasm] + H+ [cytoplasm] + phosphate [cytoplasm]

23. L-alanyl-L-glutamate diffusion extracellular to periplasm (ALAGLUtex)
   L-alanyl-L-glutamate [extracellular] <-> L-alanyl-L-glutamate [periplasm]

24. L-alanyl-L-glutamate transport via ABC system, periplasmatic (ALAGLUabcpp)
   L-alanyl-L-glutamate [periplasm] + ATP [cytoplasm] + H2O [cytoplasm] -> ADP [cytoplasm] + L-alanyl-L-glutamate [cytoplasm] + H+ [cytoplasm] + phosphate [cytoplasm]

25. L-alanylglycine diffusion extracellular to periplasm (ALAGLYtex)
   L-alanylglycine [extracellular] <-> L-alanylglycine [periplasm]

26. L-alanylglycine transport via ABC system, periplasmatic (ALAGLYabcpp)
   L-alanylglycine [periplasm] + ATP [cytoplasm] + H2O [cytoplasm] -> ADP [cytoplasm] + L-alanylglycine [cytoplasm] + H+ [cytoplasm] + phosphate [cytoplasm]

27. L-alanyl-L-histidine diffusion extracellular to periplasm (ALAHIStex)
   L-alanyl-L-histidine [extracellular] <-> L-alanyl-L-histidine [periplasm]

28. L-alanyl-L-histidine transport via ABC system, periplasmatic (ALAHISabcpp)
   L-alanyl-L-histidine [periplasm] + ATP [cytoplasm] + H2O [cytoplasm] -> ADP [cytoplasm] + L-alanyl-L-histidine [cytoplasm] + H+ [cytoplasm] + phosphate [cytoplasm]

29. L-alanyl-L-leucine diffusion extracellular to periplasm (ALALEUtex)
   L-alanyl-L-leucine [extracellular] <-> L-alanyl-L-leucine [periplasm]

30. L-alanyl-L-leucine transport via ABC system, periplasmatic (ALALEUabcpp)
   L-alanyl-L-leucine [periplasm] + ATP [cytoplasm] + H2O [cytoplasm] -> ADP [cytoplasm] + L-alanyl-L-leucine [cytoplasm] + H+ [cytoplasm] + phosphate [cytoplasm]

31. L-alanyl-L-threonine diffusion extracellular to periplasm (ALATHRtex)
   L-alanyl-L-threonine [extracellular] <-> L-alanyl-L-threonine [periplasm]

32. L-alanyl-L-threonine transport via ABC system, periplasmatic (ALATHRabcpp)
   L-alanyl-L-threonine [periplasm] + ATP [cytoplasm] + H2O [cytoplasm] -> ADP [cytoplasm] + L-alanyl-L-threonine [cytoplasm] + H+ [cytoplasm] + phosphate [cytoplasm]

33. 7-Amino Nitrozepam diffusion extracellular to periplasm (ANZPtex)
   7-Amino Nitrozepam [extracellular] <-> 7-Amino Nitrozepam [periplasm]

34. 7-Amino Nitrozepam transport, reversible, hypothetical reaction, periplasmatic (tANZPpp)
   7-Amino Nitrozepam [periplasm] <-> 7-Amino Nitrozepam [cytoplasm]

35. Arbutin diffusion extracellular to periplasm (ARBTtex)
   Arbutin [extracellular] <-> Arbutin [periplasm]

36. arbutin transport via PEP:Pyr PTS, periplasmatic (ARBTptspp)
   Arbutin [periplasm] + Phosphoenolpyruvate [cytoplasm] -> Arbutin 6-phosphate [cytoplasm] + Pyruvate [cytoplasm]

37. L-arginine diffusion extracellular to periplasm (ARG_Ltex)
   L-arginine [extracellular] <-> L-arginine [periplasm]

38. Y+Lat2 Utilized Transport, periplasmatic (r1667pp)
   L-arginine [periplasm] + Ornithine [cytoplasm] <-> L-arginine [cytoplasm] + Ornithine [periplasm]

39. Ornithine diffusion extracellular to periplasm (ORNtex)
   Ornithine [extracellular] <-> Ornithine [periplasm]

40. putrescine/ornithine antiporter, periplasmatic (PTRCORNt7pp)
   Ornithine [cytoplasm] + Putrescine [periplasm] <-> Ornithine [periplasm] + Putrescine [cytoplasm]

41. L-asparagine diffusion extracellular to periplasm (ASN_Ltex)
   L-asparagine [extracellular] <-> L-asparagine [periplasm]

42. L-asparagine reversible transport via proton symport, periplasmatic (ASNt2rpp)
   L-asparagine [periplasm] + H+ [periplasm] <-> L-asparagine [cytoplasm] + H+ [cytoplasm]

43. L-aspartate diffusion extracellular to periplasm (ASP_Ltex)
   L-aspartate [extracellular] <-> L-aspartate [periplasm]

44. L-aspartate reversible transport via proton symport, periplasmatic (ASPt2rpp)
   L-aspartate [periplasm] + H+ [periplasm] <-> L-aspartate [cytoplasm] + H+ [cytoplasm]

45. chenodeoxycholate diffusion extracellular to periplasm (C02528tex)
   chenodeoxycholate [extracellular] <-> chenodeoxycholate [periplasm]

46. calcium(2+) diffusion extracellular to periplasm (CA2tex), EC 3.6.3.8
   calcium(2+) [extracellular] <-> calcium(2+) [periplasm]

47. Calcium transport via proton antiport, irreversible, periplasmatic (CAt4ipp)
   calcium(2+) [periplasm] + H+ [cytoplasm] -> calcium(2+) [cytoplasm] + H+ [periplasm]

48. Cob(I)alamin diffusion extracellular to periplasm (CBL1tex)
   Cob(I)alamin [extracellular] <-> Cob(I)alamin [periplasm]

49. Cob(1)alamin transport via ABC system, periplasmatic (CBL1abcpp), EC 3.6.3.33
   ATP [cytoplasm] + Cob(I)alamin [periplasm] + H2O [cytoplasm] -> ADP [cytoplasm] + Cob(I)alamin [cytoplasm] + H+ [cytoplasm] + phosphate [cytoplasm]

50. Cob(II)alamin diffusion extracellular to periplasm (CBL2tex)
   Cob(II)alamin [extracellular] <-> Cob(II)alamin [periplasm]

51. Cob(II)alamin transport via ABC system, periplasmatic (CBL2abcpp)
   ATP [cytoplasm] + Cob(II)alamin [periplasm] + H2O [cytoplasm] -> ADP [cytoplasm] + Cob(II)alamin [cytoplasm] + H+ [cytoplasm] + phosphate [cytoplasm]

52. Cadmium diffusion extracellular to periplasm (CD2tex)
   Cadmium [extracellular] <-> Cadmium [periplasm]

53. cadmium transport out via antiport, reversible, periplasmatic (CD2t6rpp)
   Cadmium [cytoplasm] + H+ [periplasm] + potassium [periplasm] <-> Cadmium [periplasm] + H+ [cytoplasm] + potassium [cytoplasm]

54. potassium transport via uniport reversible (facilitated diffusion), periplasmatic (Kt1rpp)
   potassium [periplasm] <-> potassium [cytoplasm]

55. potassium proton antiporter irreversible, periplasmatic (Kt3pp)
   H+ [periplasm] + potassium [cytoplasm] -> H+ [cytoplasm] + potassium [periplasm]

56. potassium diffusion extracellular to periplasm (Ktex)
   potassium [extracellular] <-> potassium [periplasm]

57. ZN2t4, periplasmatic (ZN2t4pp)
   H+ [periplasm] + potassium [periplasm] + Zinc [cytoplasm] <-> H+ [cytoplasm] + potassium [cytoplasm] + Zinc [periplasm]

58. Zinc diffusion extracellular to periplasm (ZN2tex)
   Zinc [extracellular] <-> Zinc [periplasm]

59. zinc transport via ABC system, periplasmatic (ZNabcpp), EC 3.6.3.5
   ATP [cytoplasm] + H2O [cytoplasm] + Zinc [periplasm] -> ADP [cytoplasm] + H+ [cytoplasm] + phosphate [cytoplasm] + Zinc [cytoplasm]

60. L-cysteinylglycine diffusion extracellular to periplasm (CGLYtex)
   L-cysteinylglycine [extracellular] <-> L-cysteinylglycine [periplasm]

61. L-cysteinylglycine transport via ABC system, periplasmatic (CGLYabcpp)
   ATP [cytoplasm] + L-cysteinylglycine [periplasm] + H2O [cytoplasm] -> ADP [cytoplasm] + L-cysteinylglycine [cytoplasm] + H+ [cytoplasm] + phosphate [cytoplasm]

62. Chloramphenicol diffusion extracellular to periplasm (CHLPHNCLtex)
   Chloramphenicol [extracellular] <-> Chloramphenicol [periplasm]

63. Chloramphenicol transport, reversible, hypothetical reaction, periplasmatic (tCAPpp)
   Chloramphenicol [periplasm] <-> Chloramphenicol [cytoplasm]

64. Cholate diffusion extracellular to periplasm (CHOLATEtex)
   Cholate [extracellular] <-> Cholate [periplasm]

65. Choline diffusion extracellular to periplasm (CHOLtex)
   Choline [extracellular] <-> Choline [periplasm]

66. choline transport via proton symport, reversible, periplasmatic (CHLt2rpp)
   Choline [periplasm] + H+ [periplasm] <-> Choline [cytoplasm] + H+ [cytoplasm]

67. Chloride diffusion extracellular to periplasm (CLtex)
   Chloride [extracellular] <-> Chloride [periplasm]

68. Major Facilitator(MFS) TCDB:2.A.1.14.6, periplasmatic (r2137pp)
   Chloride [periplasm] <-> Chloride [cytoplasm]

69. carbon dioxide diffusion extracellular to periplasm (CO2tex)
   CO2 [extracellular] <-> CO2 [periplasm]

70. CO2 Transporter via Diffusion, periplasmatic (CO2tpp)
   CO2 [periplasm] <-> CO2 [cytoplasm]

71. Co2+ diffusion extracellular to periplasm (COBALT2tex)
   Co2+ [extracellular] <-> Co2+ [periplasm]

72. cobalt transport in/out via permease (no H+), periplasmatic (COBALTt5pp)
   Co2+ [cytoplasm] <-> Co2+ [periplasm]

73. Cu2+ diffusion extracellular to periplasm (CU2tex)
   Cu2+ [extracellular] <-> Cu2+ [periplasm]

74. Copper transport via ABC system, periplasmatic (Cuabcpp)
   ATP [cytoplasm] + Cu2+ [periplasm] + H2O [cytoplasm] -> ADP [cytoplasm] + Cu2+ [cytoplasm] + H+ [cytoplasm] + phosphate [cytoplasm]

75. Copper export via ATPase, periplasmatic (Cut1pp)
   ATP [cytoplasm] + Cu2+ [cytoplasm] + H2O [cytoplasm] -> ADP [cytoplasm] + Cu2+ [periplasm] + H+ [cytoplasm] + phosphate [cytoplasm]

76. Clonazepam diffusion extracellular to periplasm (CZPtex)
   Clonazepam [extracellular] <-> Clonazepam [periplasm]

77. Clonazepam transport, reversible, hypothetical reaction, periplasmatic (tCZPpp)
   Clonazepam [periplasm] <-> Clonazepam [cytoplasm]

78. deoxycholic acid diffusion extracellular to periplasm (DCHACtex)
   deoxycholic acid [extracellular] <-> deoxycholic acid [periplasm]

79. Gemcitabine diffusion extracellular to periplasm (DFDCYTDtex)
   Gemcitabine [extracellular] <-> Gemcitabine [periplasm]

80. Cytidine Deaminase (Gemcitabine), periplasmatic (DFDCYTDDepp)
   Gemcitabine + H2O + H+ -> 2,2-Difluorodeoxyuridine + Ammonium  (periplasm)

81. 2,2-Difluorodeoxyuridine diffusion extracellular to periplasm (DFDURItex)
   2,2-Difluorodeoxyuridine [extracellular] <-> 2,2-Difluorodeoxyuridine [periplasm]

82. glycochenodeoxycholate diffusion extracellular to periplasm (DGCHOLtex)
   glycochenodeoxycholate [extracellular] <-> glycochenodeoxycholate [periplasm]

83. Dimethyl sulfoxide diffusion extracellular to periplasm (DMSOtex)
   Dimethyl sulfoxide [extracellular] <-> Dimethyl sulfoxide [periplasm]

84. Dimethyl sulfide diffusion extracellular to periplasm (DMStex)
   Dimethyl sulfide [extracellular] <-> Dimethyl sulfide [periplasm]

85. 2-deoxy-D-ribose diffusion extracellular to periplasm (DRIBtex)
   2-deoxy-D-ribose [extracellular] <-> 2-deoxy-D-ribose [periplasm]

86. Deoxyribose transport via ABC system, periplasmatic (DRIBabcpp)
   ATP [cytoplasm] + 2-deoxy-D-ribose [periplasm] + H2O [cytoplasm] -> ADP [cytoplasm] + 2-deoxy-D-ribose [cytoplasm] + H+ [cytoplasm] + phosphate [cytoplasm]

87. 5-Fluorocytosine diffusion extracellular to periplasm (FCSNtex)
   5-Fluorocytosine [extracellular] <-> 5-Fluorocytosine [periplasm]

88. 5-fluorocytosine transport via Faciliated Diffusion, periplasmatic (FCSNtpp)
   5-Fluorocytosine [periplasm] <-> 5-Fluorocytosine [cytoplasm]

89. Fe3+ diffusion extracellular to periplasm (FE3tex)
   Fe3+ [extracellular] <-> Fe3+ [periplasm]

90. iron (III) transport via ABC system, periplasmatic (FE3abcpp), EC 3.6.3.30
   ATP [cytoplasm] + Fe3+ [periplasm] + H2O [cytoplasm] -> ADP [cytoplasm] + Fe3+ [cytoplasm] + H+ [cytoplasm] + phosphate [cytoplasm]

91. Ferrichrome diffusion extracellular to periplasm (FECRMtex)
   Ferrichrome [extracellular] <-> Ferrichrome [periplasm]

92. Ferrichrome transport via ABC module, periplasmatic (FECRMabcpp), EC 3.6.3.34
   ATP [cytoplasm] + Ferrichrome [periplasm] + H2O [cytoplasm] -> ADP [cytoplasm] + Ferrichrome [cytoplasm] + H+ [cytoplasm] + phosphate [cytoplasm]

93. Formate diffusion extracellular to periplasm (FORtex)
   Formate [extracellular] <-> Formate [periplasm]

94. formate transport in via proton symport, periplasmatic (FORt2rpp)
   Formate [periplasm] + H+ [periplasm] <-> Formate [cytoplasm] + H+ [cytoplasm]

95. D-Fructose diffusion extracellular to periplasm (FRUtex)
   D-Fructose [extracellular] <-> D-Fructose [periplasm]

96. D-fructose transport via PEP:Pyr PTS, periplasmatic (FRUptspp)
   D-Fructose [periplasm] + Phosphoenolpyruvate [cytoplasm] -> D-Fructose 1-phosphate [cytoplasm] + Pyruvate [cytoplasm]

97. Fumarate diffusion extracellular to periplasm (FUMtex)
   Fumarate [extracellular] <-> Fumarate [periplasm]

98. fumarate irreversible transport via symport, periplasmatic (FUMt2pp)
   Fumarate [periplasm] + H+ [periplasm] -> Fumarate [cytoplasm] + H+ [cytoplasm]

99. galactitol diffusion extracellular to periplasm (GALTtex)
   galactitol [extracellular] <-> galactitol [periplasm]

100. Galactitol transport via PEP:Pyr PTS, periplasmatic (GALTptspp)
   galactitol [periplasm] + Phosphoenolpyruvate [cytoplasm] -> Galactitol 1-phosphate [cytoplasm] + Pyruvate [cytoplasm]

101. D-Galactose diffusion extracellular to periplasm (GALtex)
   D-Galactose [extracellular] <-> D-Galactose [periplasm]

102. D-galactose transport via ABC system, periplasmatic (GALabcpp), EC 3.6.3.17
   ATP [cytoplasm] + D-Galactose [periplasm] + H2O [cytoplasm] -> ADP [cytoplasm] + D-Galactose [cytoplasm] + H+ [cytoplasm] + phosphate [cytoplasm]

103. D-Glucosamine diffusion extracellular to periplasm (GAMtex)
   D-Glucosamine [extracellular] <-> D-Glucosamine [periplasm]

104. D-glucosamine transport via PEP:Pyr PTS, periplasmatic (GAMptspp)
   D-Glucosamine [periplasm] + Phosphoenolpyruvate [cytoplasm] -> D-Glucosamine 6-phosphate [cytoplasm] + Pyruvate [cytoplasm]

105. glycolaldehyde diffusion extracellular to periplasm (GCALDtex)
   glycolaldehyde [extracellular] <-> glycolaldehyde [periplasm]

106. Glycoaldehydye reversible transport, periplasmatic (GCALDtpp)
   glycolaldehyde [periplasm] <-> glycolaldehyde [cytoplasm]

107. Glycocholate diffusion extracellular to periplasm (GCHOLAtex)
   glycocholate [extracellular] <-> glycocholate [periplasm]

108. D-glucose diffusion extracellular to periplasm (GLC_Dtex)
   D-glucose [extracellular] <-> D-glucose [periplasm]

109. D-glucose transport via ABC system, periplasmatic (GLCabcpp), EC 3.6.3.17
   ATP [cytoplasm] + D-glucose [periplasm] + H2O [cytoplasm] -> ADP [cytoplasm] + D-glucose [cytoplasm] + H+ [cytoplasm] + phosphate [cytoplasm]

110. D-glucose transport via PEP:Pyr PTS, periplasmatic (GLCptspp)
   D-glucose [periplasm] + Phosphoenolpyruvate [cytoplasm] -> D-Glucose 6-phosphate [cytoplasm] + Pyruvate [cytoplasm]

111. L-glutamate diffusion extracellular to periplasm (GLU_Ltex)
   L-glutamate [extracellular] <-> L-glutamate [periplasm]

112. Na+/glutamate symport (reversible), periplasmatic (GLUt4rpp)
   L-glutamate [periplasm] + Sodium [periplasm] <-> L-glutamate [cytoplasm] + Sodium [cytoplasm]

113. Glycyl-L-asparagine diffusion extracellular to periplasm (GLYASNtex)
   Glycyl-L-asparagine [extracellular] <-> Glycyl-L-asparagine [periplasm]

114. Glycyl-L-asparagine transport via ABC system, periplasmatic (GLYASNabcpp)
   ATP [cytoplasm] + Glycyl-L-asparagine [periplasm] + H2O [cytoplasm] -> ADP [cytoplasm] + Glycyl-L-asparagine [cytoplasm] + H+ [cytoplasm] + phosphate [cytoplasm]

115. Glycyl-L-aspartate diffusion extracellular to periplasm (GLYASPtex)
   Glycyl-L-aspartate [extracellular] <-> Glycyl-L-aspartate [periplasm]

116. Glycyl-L-aspartate transport via ABC system, periplasmatic (GLYASPabcpp)
   ATP [cytoplasm] + Glycyl-L-aspartate [periplasm] + H2O [cytoplasm] -> ADP [cytoplasm] + Glycyl-L-aspartate [cytoplasm] + H+ [cytoplasm] + phosphate [cytoplasm]

117. Glycerol 3-phosphate diffusion extracellular to periplasm (GLYC3Ptex)
   Glycerol 3-phosphate [extracellular] <-> Glycerol 3-phosphate [periplasm]

118. glycerol-3-phosphate transport in via proton symport irreversible, periplasmatic (GLYC3Ptipp)
   Glycerol 3-phosphate [periplasm] + H+ [periplasm] -> Glycerol 3-phosphate [cytoplasm] + H+ [cytoplasm]

119. Gly-Cys diffusion extracellular to periplasm (GLYCYStex)
   Gly-Cys [extracellular] <-> Gly-Cys [periplasm]

120. Gly-Cys ABC transporter, periplasmatic (GLYCYSabcpp)
   ATP [cytoplasm] + Gly-Cys [periplasm] + H2O [cytoplasm] -> ADP [cytoplasm] + Gly-Cys [cytoplasm] + H+ [cytoplasm] + phosphate [cytoplasm]

121. Glycerol diffusion extracellular to periplasm (GLYCtex)
   Glycerol [extracellular] <-> Glycerol [periplasm]

122. Glycerol Transport via Channel, periplasmatic (GLYCtpp)
   Glycerol [cytoplasm] <-> Glycerol [periplasm]

123. Glycyl-L-glutamine diffusion extracellular to periplasm (GLYGLNtex)
   Glycyl-L-glutamine [extracellular] <-> Glycyl-L-glutamine [periplasm]

124. Glycyl-L-glutamine transport via ABC system, periplasmatic (GLYGLNabcpp)
   ATP [cytoplasm] + Glycyl-L-glutamine [periplasm] + H2O [cytoplasm] -> ADP [cytoplasm] + Glycyl-L-glutamine [cytoplasm] + H+ [cytoplasm] + phosphate [cytoplasm]

125. Glycyl-L-glutamate diffusion extracellular to periplasm (GLYGLUtex)
   Glycyl-L-glutamate [extracellular] <-> Glycyl-L-glutamate [periplasm]

126. Glycyl-L-glutamate transport via ABC system, periplasmatic (GLYGLUabcpp)
   ATP [cytoplasm] + Glycyl-L-glutamate [periplasm] + H2O [cytoplasm] -> ADP [cytoplasm] + Glycyl-L-glutamate [cytoplasm] + H+ [cytoplasm] + phosphate [cytoplasm]

127. Glycylleucine diffusion extracellular to periplasm (GLYLEUtex)
   Glycylleucine [extracellular] <-> Glycylleucine [periplasm]

128. Transport of Glycylleucine by the Apical Pept1 Amino Acid Transporters, periplasmatic (GLYLEUPEPT1tcpp)
   Glycylleucine [periplasm] + H+ [periplasm] -> Glycylleucine [cytoplasm] + H+ [cytoplasm]